Pyrimidine metabolism - Lactobacillus helveticus H10
KEGG pathway lhl00240
Organism: Lactobacillus helveticus H10 (Prokaryotes > Bacteria > Bacilli > Lactobacillus)
The steps and any description are KEGG's general ones. This genome's genes are matched to them by orthology.
Class: Metabolism > Nucleotide metabolism

De novo pyrimidine biosynthesis, glutamine (+ PRPP) => UMP (module M00051, partly present):
1. L-Glutamine => Carbamoyl phosphate. 2 ATP + L-Glutamine + HCO3- + H2O <=> 2 ADP + Orthophosphate + L-Glutamate + Carbamoyl phosphate (R00575, EC 6.3.5.5). Catalysed by carbamoyl-phosphate synthase large subunit: carB2 (LBHH_0711), carB (LBHH_0903); carbamoyl-phosphate synthase small subunit: LBHH_0710, LBHH_0902.
2. Carbamoyl phosphate => N-Carbamoyl-L-aspartate. Carbamoyl phosphate + L-Aspartate <=> Orthophosphate + N-Carbamoyl-L-aspartate (R01397, EC 2.1.3.2). Catalysed by aspartate carbamoyltransferase catalytic subunit: pyrB (LBHH_0708).
3. N-Carbamoyl-L-aspartate <=> (S)-Dihydroorotate. (S)-Dihydroorotate + H2O <=> N-Carbamoyl-L-aspartate (R01993, EC 3.5.2.3). Catalysed by dihydroorotase: pyrC (LBHH_0709).
4. (S)-Dihydroorotate <=> Orotate. (S)-Dihydroorotate + Fumarate <=> Orotate + Succinate (R01867, EC 1.3.98.1). Catalysed by dihydroorotate dehydrogenase (fumarate): LBHH_0706.
5. Orotate + 5-Phospho-alpha-D-ribose 1-diphosphate <=> Orotidine 5'-phosphate. Orotidine 5'-phosphate + Diphosphate <=> Orotate + 5-Phospho-alpha-D-ribose 1-diphosphate (R01870, EC 2.4.2.10). Catalysed by orotate phosphoribosyltransferase: pyrE (LBHH_0704).
6. Orotidine 5'-phosphate => UMP. Orotidine 5'-phosphate <=> UMP + CO2 (R00965, EC 4.1.1.23). Catalysed by orotidine-5'-phosphate decarboxylase: LBHH_0705.

Pyrimidine deoxyribonucleotide biosynthesis, UDP => dTTP (module M00938, partly present):
1. UDP => dUDP. dUDP + Thioredoxin disulfide + H2O <=> Thioredoxin + UDP (R02018, EC 1.17.4.1). Catalysed by ribonucleoside-diphosphate reductase alpha chain: LBHH_1881; ribonucleoside-diphosphate reductase beta chain: nrdF (LBHH_1883).
2. dUDP <=> dUTP. Reaction R02331. No gene is listed for this step.
3. dUTP => dUMP. dUTP + H2O <=> dUMP + Diphosphate (R02100, EC 3.6.1.23). Catalysed by dUTP diphosphatase: LBHH_0328.
4. dUMP => dTMP. dUMP + 5,10-Methylenetetrahydrofolate <=> Dihydrofolate + dTMP (R02101, EC 2.1.1.45). Catalysed by thymidylate synthase: thyA (LBHH_1217).
5. dTMP => dTDP. ATP + dTMP <=> ADP + dTDP (R02094, EC 2.7.4.9). Catalysed by dTMP kinase: tmk (LBHH_0358).
6. dTDP <=> dTTP. Reaction R02093. No gene is listed for this step.

Pyrimidine ribonucleotide biosynthesis, UMP => UDP/UTP,CDP/CTP (module M00052, partly present):
1. UMP <=> UDP. ATP + UMP <=> ADP + UDP (R00158, EC 2.7.4.22). Catalysed by uridylate kinase: pyrH (LBHH_0805).
2. UDP <=> UTP. Reaction R00156. No gene is listed for this step.
3. UTP => CTP. ATP + UTP + Ammonia <=> ADP + Orthophosphate + CTP (R00571, EC 6.3.4.2). Catalysed by CTP synthase: pyrG (LBHH_0227). Alternatively: ATP + UTP + L-Glutamine + H2O <=> ADP + Orthophosphate + CTP + L-Glutamate (R00573, EC 6.3.4.2). Catalysed by CTP synthase: pyrG.
4. CTP <=> CDP. Reaction R00570. No gene is listed for this step.

Further reactions:
  Uracil => UMP. UMP + Diphosphate <=> Uracil + 5-Phospho-alpha-D-ribose 1-diphosphate (R00966, EC 2.4.2.9). Catalysed by uracil phosphoribosyltransferase: upp (LBHH_1358); pyrimidine operon attenuation protein / uracil phosphoribosyltransferase: LBHH_1558.
  UMP => Uridine. UMP + H2O <=> Uridine + Orthophosphate (R00963, EC 3.1.3.5). Catalysed by 5'-nucleotidase: LBHH_0630, LBHH_1007.
  dUMP => dUDP. ATP + dUMP <=> ADP + dUDP (R02098, EC 2.7.4.9). Catalysed by dTMP kinase: tmk.
  dUMP => Deoxyuridine. dUMP + H2O <=> Deoxyuridine + Orthophosphate (R02102, EC 3.1.3.5). Catalysed by 5'-nucleotidase: LBHH_0630, LBHH_1007.
  Deoxyuridine => dUMP. ATP + Deoxyuridine <=> ADP + dUMP (R02099, EC 2.7.1.21). Catalysed by thymidine kinase: LBHH_1362.
  dTMP => Thymidine. dTMP + H2O <=> Thymidine + Orthophosphate (R01569, EC 3.1.3.5). Catalysed by 5'-nucleotidase: LBHH_0630, LBHH_1007.
  Thymidine => dTMP. ATP + Thymidine <=> ADP + dTMP (R01567, EC 2.7.1.21). Catalysed by thymidine kinase: LBHH_1362.
  UTP => dUTP. dUTP + Thioredoxin disulfide + H2O <=> UTP + Thioredoxin (R02023, EC 1.17.4.2). Catalysed by ribonucleoside-triphosphate reductase (thioredoxin): LBHH_0061.
  UTP => dUTP. UTP + Formate <=> dUTP + CO2 + H2O (R11635, EC 1.1.98.6). Catalysed by ribonucleoside-triphosphate reductase (formate): LBHH_0168.
  CMP => Cytidine. CMP + H2O <=> Cytidine + Orthophosphate (R00511, EC 3.1.3.5). Catalysed by 5'-nucleotidase: LBHH_0630, LBHH_1007.
  CMP <=> CDP. ATP + CMP <=> ADP + CDP (R00512, EC 2.7.4.25). Catalysed by CMP/dCMP kinase: LBHH_1143.
  CDP => dCDP. dCDP + Thioredoxin disulfide + H2O <=> Thioredoxin + CDP (R02024, EC 1.17.4.1). Catalysed by ribonucleoside-diphosphate reductase alpha chain: LBHH_1881; ribonucleoside-diphosphate reductase beta chain: nrdF.
  dCMP => dUMP. dCMP + H2O <=> dUMP + Ammonia (R01663, EC 3.5.4.12). Catalysed by dCMP deaminase: LBHH_0207.
  dCMP => Deoxycytidine. dCMP + H2O <=> Deoxycytidine + Orthophosphate (R01664, EC 3.1.3.5). Catalysed by 5'-nucleotidase: LBHH_0630, LBHH_1007.
  dCMP <=> dCDP. ATP + dCMP <=> ADP + dCDP (R01665, EC 2.7.4.25). Catalysed by CMP/dCMP kinase: LBHH_1143.
  Deoxycytidine => Deoxyuridine. Deoxycytidine + H2O <=> Deoxyuridine + Ammonia (R02485, EC 3.5.4.5). Catalysed by cytidine deaminase: LBHH_1085.
  Cytidine => Uridine. Cytidine + H2O <=> Uridine + Ammonia (R01878, EC 3.5.4.5). Catalysed by cytidine deaminase: LBHH_1085.
  CTP => dCTP. dCTP + Thioredoxin disulfide + H2O <=> CTP + Thioredoxin (R02022, EC 1.17.4.2). Catalysed by ribonucleoside-triphosphate reductase (thioredoxin): LBHH_0061.
  CTP => dCTP. CTP + Formate <=> dCTP + CO2 + H2O (R11636, EC 1.1.98.6). Catalysed by ribonucleoside-triphosphate reductase (formate): LBHH_0168.
  P1,P4-Bis(5'-uridyl) tetraphosphate => UTP. P1,P4-Bis(5'-uridyl) tetraphosphate + H2O <=> UTP + UMP (R00969, EC 3.6.1.17). Catalysed by bis(5'-nucleosidyl)-tetraphosphatase: LBHH_1627.
  2',3'-Cyclic UMP => 3'-UMP. 2',3'-Cyclic UMP + H2O <=> 3'-UMP (R03538, EC 3.1.4.16). Catalysed by 2',3'-cyclic-nucleotide 2'-phosphodiesterase / 3'-nucleotidase: LBHH_1156.
  3'-UMP => Uridine. 3'-UMP + H2O <=> Uridine + Orthophosphate (R01877, EC 3.1.3.6). Catalysed by 2',3'-cyclic-nucleotide 2'-phosphodiesterase / 3'-nucleotidase: LBHH_1156.
  2',3'-Cyclic CMP => 3'-CMP. 2',3'-Cyclic CMP + H2O <=> 3'-CMP (R03929, EC 3.1.4.16). Catalysed by 2',3'-cyclic-nucleotide 2'-phosphodiesterase / 3'-nucleotidase: LBHH_1156.
  3'-CMP => Cytidine. 3'-CMP + H2O <=> Cytidine + Orthophosphate (R02370, EC 3.1.3.6). Catalysed by 2',3'-cyclic-nucleotide 2'-phosphodiesterase / 3'-nucleotidase: LBHH_1156.
